One subsystem of AGORA2 Enterococcus faecalis B2277, a genome-scale metabolic model of Enterococcus faecalis B2277, version 2.01: 3 reactions.

reaction | equation | compartment | EC | gene rule | PMID
Beta-2-1 fructan degradation, extracellular | 2 H2O + Kestose (2 fru, 1 glc inulin-type fructo-oligosaccharide) → 2 D-Fructose + D-glucose | extracellular space | 3.2.1.65 | - | -
Beta-2-1 fructan degradation, extracellular | 4 H2O + Kestopentaose (4 fru, 1 glc inulin-type fructo-oligosaccharide) → 4 D-Fructose + D-glucose | extracellular space | 3.2.1.65 | - | -
Beta-2-1 fructan degradation, extracellular | 3 H2O + Kestotetraose (3 fru, 1 glc inulin-type fructo-oligosaccharide) → 3 D-Fructose + D-glucose | extracellular space | 3.2.1.65 | - | -

Subsystem: Plant polysaccharide degradation